Lysine biosynthesis in Prochlorococcus marinus subsp. marinus str. CCMP1375
Subsystem of KBase model GCF_000007925.1, a genome-scale metabolic model of Prochlorococcus marinus subsp. marinus str. CCMP1375. It holds 7 reactions and 4 genes.
The model file names no subsystems; reactions are grouped by the subsystem or pathway that their identifiers have in BiGG, VMH, KEGG or MetaCyc, so a group may be only a fragment of its pathway.

- LL-2,6-Diaminopimelate <=> meso-2,6-Diaminopimelate in the cytosol. LL-2,6-Diaminoheptanedioate 2-epimerase (EC 5.1.1.7), encoded by Pro_0948.
- ATP + meso-2,6-Diaminopimelate + UDP-N-acetylmuramoyl-L-alanyl-D-glutamate => ADP + Phosphate + H+ + UDP-N-acetylmuramoyl-L-alanyl-D-gamma-glutamyl-meso-2-6-diaminopimelate in the cytosol. UDP-N-acetylmuramoyl-L-alanyl-D-glutamate:(L)-meso-2,6-diaminoheptanedioate gamma-ligase (ADP-forming) (EC 6.3.2.13), encoded by Pro_0412.
- ATP + Ala-Ala + UDP-N-acetylmuramoyl-L-alanyl-D-gamma-glutamyl-meso-2-6-diaminopimelate => ADP + Phosphate + H+ + UDP-N-acetylmuramoyl-L-alanyl-D-glutamyl-6-carboxy-L-lysyl-D-alanyl- D-alanine in the cytosol. UDP-N-acetylmuramoyl-L-alanyl-D-glutamyl-meso-2,6-diaminoheptanedioate:D-alanyl-D-alanine ligase(ADP-forming) (EC 6.3.2.10, 6.3.2.15), no gene assigned.
- H+ + meso-2,6-Diaminopimelate => CO2 + L-Lysine in the cytosol. meso-2,6-diaminoheptanedioate carboxy-lyase (L-lysine-forming) (EC 4.1.1.20), encoded by Pro_1105.
- L-2-Amino-6-oxopimelate => H2O + H+ + tetrahydrodipicolinate in the cytosol. rxn03012 (EC 3.5.99.-), no gene assigned.
- 2-Oxoglutarate + LL-2,6-Diaminopimelate => H2O + L-Glutamate + H+ + tetrahydrodipicolinate in the cytosol. LL-2,6-diaminoheptanedioate:2-oxoglutarate aminotransferase (EC 2.6.1.83), encoded by Pro_1655.
- NADPH + H+ + Dihydrodipicolinate => NADP + tetrahydrodipicolinate in the cytosol. 2,3,4,5-Tetrahydrodipicolinate:NADP+ oxidoreductase (EC 1.3.1.26), no gene assigned.

Genes: Pro_0948, Pro_0412, Pro_1105, Pro_1655